A KEGG organism pathway
Organism: Methanosphaera sp. BMS (Prokaryotes > Archaea > Methanobacteriota > Methanosphaera)
Derived from the reference map by orthology, which does not show that the pathway is active here.
Only part of this genome's gene assignments is listed here.

## Genes
* tuf (AW729_08695): elongation factor 1-alpha [K03231]

This pathway is Nucleocytoplasmic transport - Methanosphaera sp. BMS.
KEGG pathway metb03013
Class: Genetic Information Processing > Translation
